Nucleotide Metabolism in an organism or community that the file does not name
Subsystem of SRR9220387.asm1 (Gibbons-Lab/2021_microbiome_course_data), a genome-scale metabolic model of an organism or community that the file does not name. It holds 48 reactions and 20 genes.
The model file names no subsystems; reactions are grouped by the subsystem or pathway that their identifiers have in BiGG, VMH, KEGG or MetaCyc, so a group may be only a fragment of its pathway.

1. Adenylate kinase (Inorganic triphosphate) (ADK2), EC 2.7.4.3
   AMP + Inorganic triphosphate <=> ADP + Diphosphate  (cytosol)
   Genes: k141_97_85

2. Adenylate kinase (Inorganic triphosphate) (ADK2_1)
   AMP + Inorganic triphosphate <=> ADP + Diphosphate  (cytosol)
   Genes: k141_97_85

3. ADPribose diphosphatase (ADPRDP_1)
   ADPribose + H2O => AMP + Alpha-D-Ribose 5-phosphate + 2 H+  (cytosol)
   Genes: k141_165_54

4. NCAIR synthetase and NCAIR mutase (AIRC4)
   5-amino-1-(5-phospho-D-ribosyl)imidazole + ATP + Bicarbonate => 5-amino-1-(5-phospho-D-ribosyl)imidazole-4-carboxylate + ADP + H+ + Phosphate  (cytosol)
   Genes: k141_88_47 and k141_88_48

5. ATP pyridoxal 5'-phosphotransferase (ATPX5P)
   ATP + Pyridoxamine => ADP + Pyridoxamine 5'-phosphate + H+  (cytosol)
   Genes: k141_147_39

6. Carbamate kinase (CBMKr2)
   ATP + CO2 + Ammonium => ADP + Carbamoyl phosphate + 2 H+  (cytosol)
   Genes: k141_39_38

7. Aspartate carbamoyltransferase (ASPCT_2)
   L-Aspartate + Carbamoyl phosphate => N-Carbamoyl-L-aspartate + H+ + Phosphate  (cytosol)
   Genes: k141_2_139

8. DTTP cytidine 5'-phosphotransferase (CDDTPP)
   Cytidine + DTTP <=> CMP + DTDP + H+  (cytosol)
   Genes: k141_147_8

9. CTP synthase  NH3 (CTPS1), EC 6.3.4.2
   ATP + Ammonium + UTP => ADP + CTP + 2 H+ + Phosphate  (cytosol)
   Genes: k141_37_124

10. Cytidine kinase (ATP) (CYTDK1_1)
   ATP + Cytidine => ADP + CMP + H+  (cytosol)
   Genes: k141_147_8

11. Cytidine kinase (GTP) (CYTDK2_1)
   Cytidine + GTP => CMP + GDP + H+  (cytosol)
   Genes: k141_147_8

12. Cytidylate kinase (dCMP,dGTP) (CYTK11_1)
   Cytidine + DGTP <=> CMP + DGDP + H+  (cytosol)
   Genes: k141_147_8

13. DATP cytidine 5'-phosphotransferase (DACTPP)
   Cytidine + DATP => CMP + DADP + H+  (cytosol)
   Genes: k141_147_8

14. DATP uridine 5'-phosphotransferase (DAUPP)
   DATP + Uridine => DADP + UMP + H+  (cytosol)
   Genes: k141_147_8

15. DCTP cytidine 5'-phosphotransferase (DCPP)
   Cytidine + DCTP => CMP + DCDP + H+  (cytosol)
   Genes: k141_147_8

16. DGTP uridine 5'-phosphotransferase (DGUPP)
   DGTP + Uridine => DGDP + UMP + H+  (cytosol)
   Genes: k141_147_8

17. Dihydoorotic acid dehydrogenase NAD (DHORD6)
   (S)-Dihydroorotate + NAD+ => H+ + NADH + Orotate  (cytosol)
   Genes: k141_29_90

18. Deoxyribokinase (DRBK_1)
   ATP + Deoxyribose => 2-Deoxy-D-ribose 5-phosphate + ADP + H+  (cytosol)
   Genes: k141_112_91

19. DTTP uridine 5'-phosphotransferase (DTUPP)
   DTTP + Uridine => DTDP + UMP + H+  (cytosol)
   Genes: k141_147_8

20. DUTP cytidine 5'-phosphotransferase (DUCYTP)
   Cytidine + DUTP => CMP + DUDP + H+  (cytosol)
   Genes: k141_147_8

21. DUTP diphosphatase (DUTPDP_1)
   DUTP + H2O => DUMP + Diphosphate + H+  (cytosol)
   Genes: k141_65_44

22. 5'-nucleotidase (dUMP) (NTD1_1)
   DUMP + H2O => Deoxyuridine + Phosphate  (cytosol)
   Genes: k141_9_13

23. Deoxyuridine phosphorylase (DURIPP_1)
   Deoxyuridine + Phosphate <=> 2-Deoxy-D-ribose 1-phosphate + Uracil  (cytosol)
   Genes: k141_44_158 or k141_44_160

24. Purine-nucleoside phosphorylase (Deoxyadenosine) (PUNP2_1)
   Deoxyadenosine + Phosphate <=> 2-Deoxy-D-ribose 1-phosphate + Adenine  (cytosol)
   Genes: k141_44_158

25. Purine-nucleoside phosphorylase (Deoxyguanosine) (PUNP4_1)
   Deoxyguanosine + Phosphate <=> 2-Deoxy-D-ribose 1-phosphate + Guanine  (cytosol)
   Genes: k141_44_158

26. Purine-nucleoside phosphorylase (Deoxyinosine) (PUNP6_1)
   Deoxyinosine + Phosphate <=> 2-Deoxy-D-ribose 1-phosphate + Hypoxanthine  (cytosol)
   Genes: k141_44_158

27. Purine-nucleoside phosphorylase (Inosine) (PUNP5_1)
   Inosine + Phosphate <=> Hypoxanthine + Alpha-D-Ribose 1-phosphate  (cytosol)
   Genes: k141_44_158

28. Purine-nucleoside phosphorylase (Adenosine) (PUNP1_1)
   Adenosine + Phosphate <=> Adenine + Alpha-D-Ribose 1-phosphate  (cytosol)
   Genes: k141_44_158

29. Purine-nucleoside phosphorylase (Xanthosine) (PUNP7_1)
   Phosphate + Xanthosine <=> Alpha-D-Ribose 1-phosphate + Xanthine  (cytosol)
   Genes: k141_44_158

30. Pyrimidine-nucleoside phosphorylase (cytosine) (PYNP1_1)
   Cytidine + Phosphate <=> Cytosine + Alpha-D-Ribose 1-phosphate  (cytosol)
   Genes: k141_44_160

31. DUTP uridine 5'-phosphotransferase (DUUPP)
   DUTP + Uridine => DUDP + UMP + H+  (cytosol)
   Genes: k141_147_8

32. Glutamyl-tRNA synthetase (GLUTRS_3)
   ATP + L-Glutamate + TRNA (Glu) => AMP + L-Glutamyl-tRNA(Glu) + Diphosphate  (cytosol)
   Genes: k141_89_130

33. 5-Methylcytosine aminohydrolase (MCSNAH), EC 3.5.4.1
   5-Methylcytosine + H2O + H+ => Ammonium + Thymine  (cytosol)
   Genes: k141_146_18 or k141_26_31

34. Nucleoside triphosphate pyrophosphorylase (ditp) (NTPP10_1)
   DITP(4-) + H2O => DIMP C10H12N4O7P + Diphosphate + H+  (cytosol)
   Genes: k141_163_17

35. Nucleoside triphosphate pyrophosphorylase (xtp) (NTPP11_1)
   H2O + XTP => Diphosphate + Xanthosine 5'-phosphate + H+  (cytosol)
   Genes: k141_163_17

36. Nucleoside triphosphate pyrophosphorylase (dgtp) (NTPP1_1)
   DGTP + H2O => DGMP + Diphosphate + H+  (cytosol)
   Genes: k141_163_17

37. Nucleoside triphosphate pyrophosphorylase (gtp) (NTPP2_1)
   GTP + H2O => GMP + Diphosphate + H+  (cytosol)
   Genes: k141_163_17

38. Nucleoside triphosphate pyrophosphorylase (utp) (NTPP8_1)
   H2O + UTP => Diphosphate + UMP + H+  (cytosol)
   Genes: k141_163_17

39. Nucleoside triphosphate pyrophosphorylase (itp) (NTPP9_1)
   H2O + ITP => IMP + Diphosphate + H+  (cytosol)
   Genes: k141_163_17

40. Purine-nucleoside phosphorylase (Guanosine) (PUNP3_1)
   Guanosine + Phosphate => Guanine + Alpha-D-Ribose 1-phosphate  (cytosol)
   Genes: k141_44_158

41. Pyrimidine-nucleoside phosphorylase (uracil) (PYNP2r_1)
   Phosphate + Uridine => Alpha-D-Ribose 1-phosphate + Uracil  (cytosol)
   Genes: k141_44_160

42. UTP cytidine 5'-phosphotransferase (UCPP)
   Cytidine + UTP => CMP + UDP + H+  (cytosol)
   Genes: k141_147_8

43. DCTP uridine 5'-phosphotransferase (UDCTPP)
   DCTP + Uridine => DCDP + UMP + H+  (cytosol)
   Genes: k141_147_8

44. UTP uridine 5'-phosphotransferase (UDUPP)
   Uridine + UTP => UDP + UMP + H+  (cytosol)
   Genes: k141_147_8

45. Uridine kinase (ATP:Uridine) (URIK1_1)
   ATP + Uridine => ADP + UMP + H+  (cytosol)
   Genes: k141_147_8

46. Uridine kinase (GTP:Uridine) (URIK2_1)
   GTP + Uridine => GDP + UMP + H+  (cytosol)
   Genes: k141_147_8

47. Uridine kinase (ITP:Uridine) (URIK3_1)
   ITP + Uridine => IDP + UMP + H+  (cytosol)
   Genes: k141_147_8

48. ITP cytidine 5'-phosphotransferase (UUPP)
   Cytidine + ITP => CMP + IDP + H+  (cytosol)
   Genes: k141_97_126